One subsystem of Subdoligranulum variabile DSM 15176 (cgj-tang/MAMBO_MCMC_run), a genome-scale metabolic model of Subdoligranulum variabile DSM 15176: 7 reactions and 28 genes.
The model file names no subsystems; reactions are grouped by the subsystem or pathway that their identifiers have in BiGG, VMH, KEGG or MetaCyc, so a group may be only a fragment of its pathway.

1. 1,4-beta-D-Glucan glucohydrolase, EC 3.2.1.21
   cellobiose + H2O → 2 D-glucose  (cytosol)
   Genes: 0000000.0.peg.1330 [g263] or (0000000.0.peg.155 [g264] and 0000000.0.peg.156 [g265]) or 0000000.0.peg.2110 [g266] or (0000000.0.peg.2112 [g267] and 0000000.0.peg.5618 [g268] and 0000000.0.peg.5619 [g269]) or 0000000.0.peg.2157 [g270] or 0000000.0.peg.227 [g271] or 0000000.0.peg.2323 [g272] or 0000000.0.peg.2382 [g273] or (0000000.0.peg.3058 [g274] and 0000000.0.peg.5285 [g275] and 0000000.0.peg.5547 [g276]) or 0000000.0.peg.3117 [g277] or 0000000.0.peg.3590 [g278] or 0000000.0.peg.5101 [g279] or 0000000.0.peg.5212 [g280] or (0000000.0.peg.5327 [g281] and 0000000.0.peg.5329 [g282])

2. beta-glucosidase (methyl-alpha-D-glucoside), EC 3.2.1.21
   H2O + alpha-Methyl-D-glucoside ⇌ D-glucose + methanol  (cytosol)
   Genes: 0000000.0.peg.1330 [g263] or (0000000.0.peg.155 [g264] and 0000000.0.peg.156 [g265]) or 0000000.0.peg.2110 [g266] or (0000000.0.peg.2112 [g267] and 0000000.0.peg.5618 [g268] and 0000000.0.peg.5619 [g269]) or 0000000.0.peg.2157 [g270] or 0000000.0.peg.227 [g271] or 0000000.0.peg.2323 [g272] or 0000000.0.peg.2382 [g273] or (0000000.0.peg.3058 [g274] and 0000000.0.peg.5285 [g275] and 0000000.0.peg.5547 [g276]) or 0000000.0.peg.3117 [g277] or 0000000.0.peg.3590 [g278] or 0000000.0.peg.5101 [g279] or 0000000.0.peg.5212 [g280] or (0000000.0.peg.5327 [g281] and 0000000.0.peg.5329 [g282])

3. beta-glucosidase, EC 3.2.1.21
   H2O + beta-Methylglucoside ⇌ D-glucose + methanol  (cytosol)
   Genes: 0000000.0.peg.1330 [g263] or (0000000.0.peg.155 [g264] and 0000000.0.peg.156 [g265]) or 0000000.0.peg.2110 [g266] or (0000000.0.peg.2112 [g267] and 0000000.0.peg.5618 [g268] and 0000000.0.peg.5619 [g269]) or 0000000.0.peg.2157 [g270] or 0000000.0.peg.227 [g271] or 0000000.0.peg.2323 [g272] or 0000000.0.peg.2382 [g273] or (0000000.0.peg.3058 [g274] and 0000000.0.peg.5285 [g275] and 0000000.0.peg.5547 [g276]) or 0000000.0.peg.3117 [g277] or 0000000.0.peg.3590 [g278] or 0000000.0.peg.5101 [g279] or 0000000.0.peg.5212 [g280] or (0000000.0.peg.5327 [g281] and 0000000.0.peg.5329 [g282])

4. 1,4-beta-D-Glucan glucohydrolase, reversible, EC 3.2.1.21
   cellobiose + H2O ⇌ 2 beta D-glucose  (cytosol)
   Genes: 0000000.0.peg.1330 [g263] or (0000000.0.peg.155 [g264] and 0000000.0.peg.156 [g265]) or 0000000.0.peg.2110 [g266] or (0000000.0.peg.2112 [g267] and 0000000.0.peg.5618 [g268] and 0000000.0.peg.5619 [g269]) or 0000000.0.peg.2157 [g270] or 0000000.0.peg.227 [g271] or 0000000.0.peg.2323 [g272] or 0000000.0.peg.2382 [g273] or (0000000.0.peg.3058 [g274] and 0000000.0.peg.5285 [g275] and 0000000.0.peg.5547 [g276]) or 0000000.0.peg.3117 [g277] or 0000000.0.peg.3590 [g278] or 0000000.0.peg.5101 [g279] or 0000000.0.peg.5212 [g280] or (0000000.0.peg.5327 [g281] and 0000000.0.peg.5329 [g282])

5. Glycogen phosphorylase, EC 2.4.1.1
   Glycogen + H+ + phosphate ⇌ D-Glucose 1-phosphate + glycogen(n-1)  (cytosol)
   Genes: 0000000.0.peg.1129 [g544] or 0000000.0.peg.1543 [g545] or 0000000.0.peg.4596 [g546] or 0000000.0.peg.5852 [g547]

6. alpha-glucosidase, EC 3.2.1.20
   H2O + Maltose → 2 D-glucose  (cytosol)
   Genes: 0000000.0.peg.2294 [g739] or 0000000.0.peg.3029 [g740]

7. maltose-6-phosphate hydrolase, EC 3.2.1.122
   H2O + Maltose 6-phosphate → D-Glucose 6-phosphate + D-glucose  (cytosol)
   Genes: 0000000.0.peg.2093 [g741] or 0000000.0.peg.5347 [g742]

Subsystem: Starch and sucrose metabolism